ATP biosynthesis in an organism or community that the file does not name
Subsystem of C_comes_ATCC27758 (cumbof/muODE), a genome-scale metabolic model of an organism or community that the file does not name. It holds 3 reactions and 3 genes.

reaction | equation | compartment | EC | gene rule | PMID
rxn00062_c0: ATP phosphohydrolase (protein-secreting) | H2O + ATP → H+ + ADP + Phosphate | cytosol | 7.1.2.2 | NZ_DS499516_1_73 or NZ_DS499543_1_44 or NZ_DS499538_1_25 | -
rxn08173_c0: F(1)-ATPase | ADP [cytosol] + Phosphate [cytosol] + 4 H+ [extracellular space] → 3 H+ [cytosol] + H2O [cytosol] + ATP [cytosol] | several | 7.1.2.2 | NZ_DS499516_1_73 or NZ_DS499543_1_44 | -
rxn13766_c0: ATP synthase (three protons for one ATP) | 2 H+ [cytosol] + H2O [cytosol] + ATP [cytosol] → ADP [cytosol] + Phosphate [cytosol] + 3 H+ [extracellular space] | several | 7.1.2.2 | NZ_DS499516_1_73 or NZ_DS499543_1_44 | -

Genes: NZ_DS499516_1_73, NZ_DS499543_1_44, NZ_DS499538_1_25